KBase model GCF_000191145.1: Transport, Inner Membrane
Organism: Acinetobacter pittii PHEA-2
42 reactions and 41 genes.
The model file names no subsystems; reactions are grouped by the subsystem or pathway that their identifiers have in BiGG, VMH, KEGG or MetaCyc, so a group may be only a fragment of its pathway.

- H2O [cytosol] + ATP [cytosol] + Cbl [extracellular space] → ADP [cytosol] + Phosphate [cytosol] + H+ [cytosol] + Cbl [cytosol]. Cob(1)alamin transport via ABC system (EC 3.6.3.33), encoded by BDGL_001248 and BDGL_001247.
- Phosphoenolpyruvate [cytosol] + GLUM [extracellular space] ⇌ Pyruvate [cytosol] + D-Glucosamine phosphate [cytosol]. D-glucosamine transport via PEP:Pyr PTS, encoded by BDGL_001425.
- Phosphoenolpyruvate [cytosol] + D-Fructose [extracellular space] ⇌ Pyruvate [cytosol] + D-fructose-1-phosphate [cytosol]. D-fructose transport via PEP:Pyr PTS, encoded by fruA [BDGL_001427] and BDGL_001425.
- Phosphoenolpyruvate [cytosol] + D-Mannitol [extracellular space] ⇌ Pyruvate [cytosol] + D-mannitol-1-phosphate [cytosol]. mannitol transport via PEP:Pyr PTS, encoded by BDGL_001425.
- Phosphoenolpyruvate [cytosol] + Maltose [extracellular space] ⇌ Pyruvate [cytosol] + maltose-6-phosphate [cytosol]. maltose transport via PEP:Pyr PTS, encoded by lamB [BDGL_002294] or BDGL_001425.
- Phosphoenolpyruvate [cytosol] + Sucrose [extracellular space] ⇌ Pyruvate [cytosol] + 6-Phosphosucrose [cytosol]. sucrose transport via PEP:Pyr PTS, encoded by BDGL_001425.
- Phosphoenolpyruvate [cytosol] + Dulcose [extracellular space] ⇌ Pyruvate [cytosol] + Galactitol 1-phosphate [cytosol]. Galactitol transport via PEP:Pyr PTS, encoded by BDGL_001425.
- Phosphoenolpyruvate [cytosol] + N-Acetyl-D-glucosamine [extracellular space] ⇌ Pyruvate [cytosol] + N-Acetyl-D-glucosamine 6-phosphate [cytosol]. N-Acetyl-D-glucosamine transport via PEP:Pyr PTS, encoded by BDGL_001425.
- Phosphoenolpyruvate [cytosol] + Ursin [extracellular space] ⇌ Pyruvate [cytosol] + Arbutin-6P [cytosol]. arbutin transport via PEP:Pyr PTS, encoded by BDGL_001425.
- Phosphoenolpyruvate [cytosol] + Sorbitol [extracellular space] ⇌ Pyruvate [cytosol] + Sorbitol 6-phosphate [cytosol]. D-sorbitol transport via PEP:Pyr PTS, encoded by BDGL_001425.
- Phosphoenolpyruvate [cytosol] + D-Mannose [extracellular space] ⇌ Pyruvate [cytosol] + D-mannose-6-phosphate [cytosol]. D-mannose transport via PEP:Pyr PTS, encoded by BDGL_001425.
- D-Glucose [extracellular space] + Phosphoenolpyruvate [cytosol] ⇌ Pyruvate [cytosol] + D-glucose-6-phosphate [cytosol]. D-glucose transport via PEP:Pyr PTS, encoded by BDGL_001425.
- Phosphoenolpyruvate [cytosol] + TRHL [extracellular space] ⇌ Pyruvate [cytosol] + Trehalose 6-phosphate [cytosol]. trehalose transport via PEP:Pyr PTS, encoded by BDGL_001425.
- L-Glutamate [extracellular space] + Na+ [extracellular space] ⇌ L-Glutamate [cytosol] + Na+ [cytosol]. Na+/glutamate symport, encoded by glt-4 [BDGL_002551] and gltS [BDGL_001728] and dctA [BDGL_000848].
- H2O [cytosol] + ATP [cytosol] + L-Methionine [extracellular space] → ADP [cytosol] + Phosphate [cytosol] + L-Methionine [cytosol] + H+ [cytosol]. nonpolar-amino-acid-transporting ATPase (EC 3.6.3.22), encoded by plpA [BDGL_002090] and metQ [BDGL_000867] and metN [BDGL_001679] and yhcJ [BDGL_001677] and BDGL_000868 and metI [BDGL_000865].
- Succinate [extracellular space] + 2 H+ [extracellular space] ⇌ Succinate [cytosol] + 2 H+ [cytosol]. succinate transport via proton symport (2 H), encoded by dctA [BDGL_001772] and dctA [BDGL_001682].
- H2O [cytosol] + ATP [cytosol] + L-Histidine [extracellular space] → ADP [cytosol] + Phosphate [cytosol] + H+ [cytosol] + L-Histidine [cytosol]. ATP phosphohydrolase (polar-amino-acid-importing) (EC 3.6.3.21), encoded by argT [BDGL_001795] or hisQ [BDGL_001794] or hisP [BDGL_001792] or hisM [BDGL_001793].
- H2O [cytosol] + ATP [cytosol] + ethanesulfonate [extracellular space] → ADP [cytosol] + Phosphate [cytosol] + H+ [cytosol] + ethanesulfonate [cytosol]. ethanesulfonate transport via ABC system, encoded by ssuC [BDGL_001638] and atsC [BDGL_001185] and BDGL_001199 and ssuB [BDGL_001171] and ssuA2 [BDGL_002947] and ssuB [BDGL_002943] and BDGL_002946 and ssuC [BDGL_002944] and astR [BDGL_001191] and ssuA [BDGL_001174] and ssuC [BDGL_001172] and ssuC [BDGL_001173] and atsB [BDGL_001184].
- H2O [cytosol] + ATP [cytosol] + Taurine [extracellular space] → ADP [cytosol] + Phosphate [cytosol] + H+ [cytosol] + Taurine [cytosol]. ATP phosphohydrolase (taurine-importing) (EC 3.6.3.36, 3.A.1.17.-), encoded by (ssuC [BDGL_001638] and BDGL_001199 and atsC [BDGL_001185] and ssuB [BDGL_001171] and ssuA2 [BDGL_002947] and ssuB [BDGL_002943] and BDGL_002946 and ssuC [BDGL_002944] and astR [BDGL_001191] and ssuA [BDGL_001174] and ssuC [BDGL_001172] and ssuC [BDGL_001173] and atsB [BDGL_001184]) or BDGL_001637 or tauB [BDGL_000826] or tauA [BDGL_000825] or tauC [BDGL_000827].
- H2O [cytosol] + ATP [cytosol] + D-Methionine [extracellular space] → ADP [cytosol] + Phosphate [cytosol] + H+ [cytosol] + D-Methionine [cytosol]. D-methionine transport via ABC system (EC 7.4.2.j), encoded by plpA [BDGL_002090] and metQ [BDGL_000867] and metN [BDGL_001679] and yhcJ [BDGL_001677] and BDGL_000868 and metI [BDGL_000865].
- H2O [cytosol] + ATP [cytosol] + L-Lysine [extracellular space] → ADP [cytosol] + Phosphate [cytosol] + L-Lysine [cytosol] + H+ [cytosol]. ATP phosphohydrolase (polar-amino-acid-importing) (EC 3.6.3.21), encoded by glnH [BDGL_000784].
- H2O [cytosol] + ATP [cytosol] + Amylotriose [extracellular space] → ADP [cytosol] + Phosphate [cytosol] + H+ [cytosol] + Amylotriose [cytosol]. ATP phosphohydrolase (disaccharide-importing) (EC 3.6.3.18), encoded by lamB [BDGL_002294].
- 2 H+ [extracellular space] + Fumarate [extracellular space] ⇌ 2 H+ [cytosol] + Fumarate [cytosol]. Fumarate transport via proton symport (2 H), encoded by dctA [BDGL_001772] and dctA [BDGL_001682].
- H2O [cytosol] + ATP [cytosol] + L-Aspartate [extracellular space] → ADP [cytosol] + Phosphate [cytosol] + L-Aspartate [cytosol] + H+ [cytosol]. ATP phosphohydrolase (polar-amino-acid-importing) (EC 3.6.3.21), encoded by gltL [BDGL_000876] and gltI [BDGL_000873] and gltJ [BDGL_000874] and gltK [BDGL_000875].
- L-Aspartate [extracellular space] + 2 H+ [extracellular space] ⇌ L-Aspartate [cytosol] + 2 H+ [cytosol]. Aspartate transport via proton symport (2 H), encoded by dctA [BDGL_001772] and dctA [BDGL_001682].
- H2O [cytosol] + ATP [cytosol] + Maltose [extracellular space] → ADP [cytosol] + Phosphate [cytosol] + H+ [cytosol] + Maltose [cytosol]. Maltose-ABC transport (EC 3.6.3.18, 3.6.3.19, 3.A.1.1.-), encoded by lamB [BDGL_002294].
- H+ [extracellular space] + Acetoacetate [extracellular space] ⇌ H+ [cytosol] + Acetoacetate [cytosol]. acetoacetate transport via proton symport, encoded by atoE [BDGL_001095].
- H+ [extracellular space] + Butyrate [extracellular space] ⇌ H+ [cytosol] + Butyrate [cytosol]. Butyrate transport via proton symport, reversible, encoded by atoE [BDGL_001095].
- H2O [cytosol] + ATP [cytosol] + L-Glutamate [extracellular space] → ADP [cytosol] + Phosphate [cytosol] + L-Glutamate [cytosol] + H+ [cytosol]. ATP phosphohydrolase (polar-amino-acid-importing) (EC 3.6.3.21), encoded by gltL [BDGL_000876] and gltI [BDGL_000873] and gltJ [BDGL_000874] and gltK [BDGL_000875].
- H2O [cytosol] + ATP [cytosol] + Isethionate [extracellular space] → ADP [cytosol] + Phosphate [cytosol] + H+ [cytosol] + Isethionate [cytosol]. Isethionate transport via ABC system, encoded by ssuC [BDGL_001638] and BDGL_001199 and atsC [BDGL_001185] and ssuB [BDGL_001171] and ssuA2 [BDGL_002947] and ssuB [BDGL_002943] and BDGL_002946 and ssuC [BDGL_002944] and astR [BDGL_001191] and ssuA [BDGL_001174] and ssuC [BDGL_001172] and ssuC [BDGL_001173] and atsB [BDGL_001184].
- H2O [cytosol] + ATP [cytosol] + butanesulfonate [extracellular space] → ADP [cytosol] + Phosphate [cytosol] + H+ [cytosol] + butanesulfonate [cytosol]. butanesulfonate transport via ABC system, encoded by ssuC [BDGL_001638] and BDGL_001199 and atsC [BDGL_001185] and ssuB [BDGL_001171] and ssuA2 [BDGL_002947] and ssuB [BDGL_002943] and BDGL_002946 and ssuC [BDGL_002944] and astR [BDGL_001191] and ssuA [BDGL_001174] and ssuC [BDGL_001172] and ssuC [BDGL_001173] and atsB [BDGL_001184].
- H2O [cytosol] + ATP [cytosol] + BET [extracellular space] → ADP [cytosol] + Phosphate [cytosol] + H+ [cytosol] + BET [cytosol]. Glycine betaine transport via ABC system (EC 3.A.1.12.-), encoded by BDGL_003576.
- H+ [extracellular space] + D-Mucic acid [extracellular space] ⇌ H+ [cytosol] + D-Mucic acid [cytosol]. D-galactarte transport via proton symport, reversible (EC 2.A.3.1.-), encoded by gudP [BDGL_000379].
- 2 H+ [extracellular space] + L-Malate [extracellular space] ⇌ 2 H+ [cytosol] + L-Malate [cytosol]. Malate transport via proton symport (2 H), encoded by dctA [BDGL_001772] and dctA [BDGL_001682].
- H2O [cytosol] + ATP [cytosol] + L-Proline [extracellular space] → ADP [cytosol] + Phosphate [cytosol] + H+ [cytosol] + L-Proline [cytosol]. nonpolar-amino-acid-transporting ATPase (EC 3.6.3.22), encoded by BDGL_003576.
- H2O [cytosol] + ATP [cytosol] + Sulfoacetate [extracellular space] → ADP [cytosol] + Phosphate [cytosol] + H+ [cytosol] + Sulfoacetate [cytosol]. sulfoacetate transport via ABC system, encoded by ssuC [BDGL_001638] and atsC [BDGL_001185] and BDGL_001199 and ssuB [BDGL_001171] and ssuA2 [BDGL_002947] and ssuB [BDGL_002943] and BDGL_002946 and ssuC [BDGL_002944] and astR [BDGL_001191] and ssuA [BDGL_001174] and ssuC [BDGL_001172] and ssuC [BDGL_001173] and atsB [BDGL_001184].
- H2O [cytosol] + ATP [cytosol] + Maltohexaose [extracellular space] → ADP [cytosol] + Phosphate [cytosol] + H+ [cytosol] + Maltohexaose [cytosol]. maltohexaose transport via ABC system, encoded by lamB [BDGL_002294].
- H+ [extracellular space] + Cyanate [extracellular space] ⇌ H+ [cytosol] + Cyanate [cytosol]. Cyanate transport via proton symport, encoded by cynX [BDGL_000661].
- H2O [cytosol] + ATP [cytosol] + methanesulfonate [extracellular space] → ADP [cytosol] + Phosphate [cytosol] + H+ [cytosol] + methanesulfonate [cytosol]. methanesulfonate transport via ABC system, encoded by ssuC [BDGL_001638] and BDGL_001199 and atsC [BDGL_001185] and ssuB [BDGL_001171] and ssuA2 [BDGL_002947] and ssuB [BDGL_002943] and BDGL_002946 and ssuC [BDGL_002944] and astR [BDGL_001191] and ssuA [BDGL_001174] and ssuC [BDGL_001172] and ssuC [BDGL_001173] and atsB [BDGL_001184].
- Mn2+ [extracellular space] + H+ [extracellular space] → Mn2+ [cytosol] + H+ [cytosol]. manganese transport in via proton symport (EC 2.A.55.-.-), no gene assigned.
- H2O [cytosol] + ATP [cytosol] + Ornithine [extracellular space] → ADP [cytosol] + Phosphate [cytosol] + Ornithine [cytosol] + H+ [cytosol]. ornithine transport via ABC system (EC 3.6.3.21), encoded by glnH [BDGL_000784].
- L-Arginine [extracellular space] + Ornithine [cytosol] ⇌ L-Arginine [cytosol] + Ornithine [extracellular space]. arginine/ornithine antiporter, encoded by arcD [BDGL_000200].

Genes: glnH, BDGL_001248, BDGL_001247, BDGL_001425, fruA, glt-4, gltS, dctA, arcD, lamB, plpA, metQ, metN, yhcJ, BDGL_000868, metI, argT, hisQ, hisP, hisM, ssuC, atsC, BDGL_001199, ssuB, ssuA2, BDGL_002946, astR, ssuA, atsB, BDGL_001637, tauB, tauA, tauC, gltL, gltI, gltJ, gltK, atoE, BDGL_003576, gudP, cynX